AGORA2 Campylobacter coli BIGS0003, a genome-scale metabolic model of Campylobacter coli BIGS0003: subsystems with one or two reactions

1. 2-Dehydro-3-deoxy-L-arabinonate hydro-lyase, EC 4.2.1.43
   2-Dehydro-3-deoxy-L-pentonate → 2,5-Dioxopentanoate + H2O  (cytosol)
   Genes: WP_038855586.1 or IC04_RS0106930
2. L-Gulono-1,4-lactone lactonohydrolase
   L-gulono-1,4-lactone + H2O ⇌ L-gulonate + H+  (cytosol)
   Genes: WP_038854779.1
Subsystem: Ascorbate and aldarate metabolism

1. 4-oxalocrotonate tautomerase, EC 5.3.2.6
   2-Hydroxymuconate ⇌ 4-Oxalocrotonate  (cytosol)
   Genes: IC04_RS0102165 or IC04_RS0103400
2. 4-carboxymuconolactone decarboxylase, EC 4.1.1.44
   2-Carboxy-2,5-dihydro-5-oxofuran-2-acetate + H+ → 5-Oxo-4,5-dihydrofuran-2-acetate + CO2  (cytosol)
   Genes: IC04_RS0105025 or WP_038855184.1
Subsystem: Benzoate degradation

1. 2-hydroxyglutarate dehydrogenase, EC 1.1.99.2
   2-Oxoglutarate + H+ + NADH ⇌ 2-hydroxyglutarate + NAD+  (cytosol)
   Genes: WP_038855387.1
Subsystem: Butanoate metabolism

1. 4 hydroxybenzoate carboxy lyase phenol forming
   4-hydroxybenzoate + H+ ⇌ CO2 + Phenol  (cytosol)
   Genes: WP_038854182.1 or WP_038854917.1 or IC04_RS0103670
2. Acylamide aminohydrolase, EC 3.5.1.4
   Benzamide + H2O → benzoate + Ammonium  (cytosol)
   Genes: IC04_RS0103535
Subsystem: Aminobenzoate degradation

1. UDP-apiose:apigenin 7-O-beta-D-glucoside 2-O-beta-D-apiofuranosyltransferase
   Apigenin 7-O-beta-D-glucoside + UDP-apiose ⇌ Apigenin 7-O-[beta-D-apiosyl-(1->2)-beta-D-glucoside] + H+ + UDP  (cytosol)
   Genes: IC04_RS0106430
Subsystem: Plant polysaccharide degradation

1. Acetyl-CoA:cortisol O-acetyltransferase
   Acetyl-CoA + cortisol ⇌ CoA + Hydrocortisone acetate  (cytosol)
   Genes: WP_038854596.1
Subsystem: Steroid metabolism

1. Acetyl Coenzyme A Acp Transacylase, EC 2.3.1.38
   acyl carrier protein + Acetyl-CoA ⇌ Acetyl-ACP + CoA  (cytosol)
   Genes: IC04_RS0103060 and IC04_RS0105195
2. Palmitoyl-CoA:retinol O-acyltransferase
   O2 + Palmitoyl-CoA (n-C16:0CoA) + All-trans-Retinol → Retinyl Palmitate + CoA + H2O  (cytosol)
   Genes: IC04_RS0100350 or WP_020974981.1
Subsystem: Fatty acid oxidation

1. Adenine Phosphoribosyltransferase, EC 2.4.2.7, 2.4.2.8
   Adenine + 5-Phospho-alpha-D-ribose 1-diphosphate → AMP + Diphosphate  (cytosol)
   Genes: WP_038855810.1 or IC04_RS0108190
2. uracil phosphoribosyltransferase, EC 2.4.2.9
   5-Phospho-alpha-D-ribose 1-diphosphate + uracil → Diphosphate + UMP  (cytosol)
   Genes: unknown gene and (WP_038855724.1 or IC04_RS0107685)
Subsystem: Nucleotide salvage pathway

1. Benzamide diffusion extracellular to periplasm
   Benzamide [extracellular space] ⇌ Benzamide [periplasm]
Subsystem: Transport, extracellular

1. (3S)-citryl-CoA oxaloacetate-lyase (acetyl-CoA-forming)
   (3S)-Citryl-CoA ⇌ Acetyl-CoA + H+ + Oxaloacetate  (cytosol)
   Genes: IC04_RS0105615 or WP_038855676.1
Subsystem: C5-branched dibasic acid metabolism

1. 4-Carboxymethyl-4-methylbut-2-en-1,4-olide methylmutase
   4-Methylmuconolactone ⇌ 3-Methylmuconolactone  (cytosol)
   Genes: WP_038854210.1
Subsystem: Toluene degradation

1. Diphosphomevalonate Decarboxylase, Cytosol
   (R)-5-Diphosphomevalonate + ATP → ADP + CO2 + Isopentenyl diphosphate + phosphate  (cytosol)
   Genes: WP_038855484.1
2. (2E,6E)-farnesyl-diphosphate diphosphate-lyase(alpha-farnesene-forming)
   Farnesyl diphosphate ⇌ alpha-Farnesene + Diphosphate  (cytosol)
   Genes: WP_038854407.1 or IC04_RS0101445
Subsystem: Squalene and cholesterol synthesis

1. glutamyl-tRNA reductase, EC 1.2.1.70
   L-Glutamyl-tRNA(Glu) + H+ + NADPH → L-Glutamate 1-semialdehyde + NADP+ + tRNA (Glu)  (cytosol)
   Genes: IC04_RS0107450 or WP_020975091.1
2. Glutamyl-tRNA synthetase, EC 6.1.1.17
   ATP + L-glutamate + tRNA (Glu) → AMP + L-Glutamyl-tRNA(Glu) + Diphosphate  (cytosol)
   Genes: IC04_RS0107675
Subsystem: tRNA Charging

1. geranoyl-CoA:carbon-dioxide ligase (ADP-forming)
   ATP + cis-Geranyl-CoA + Bicarbonate ⇌ ADP + H+ + Isohexenyl-glutaconyl-CoA + phosphate  (cytosol)
   Genes: IC04_RS0106145
2. geranial:NAD+ oxidoreductase
   H2O + NAD+ + trans-Citral ⇌ Geranic acid + 2 H+ + NADH  (cytosol)
   Genes: IC04_RS0106500 or WP_038832141.1
Subsystem: Geraniol degradation

1. 3-Sulfoalanine Carboxy-Lyase, EC 4.1.1.15, 4.1.1.29
   L-cysteate(1-) + H+ → CO2 + Taurine  (cytosol)
   Genes: IC04_RS0102260 or WP_020974926.1
2. L-arginine:taurine amidinotransferase
   L-arginine + Taurine ⇌ Ornithine + Taurocyamine  (cytosol)
   Genes: WP_038854562.1 or IC04_RS0102090
Subsystem: Taurine and hypotaurine metabolism

1. [Protein]-L-serine epimerase
   Protein serine ⇌ [Protein]-D-serine  (cytosol)
   Genes: IC04_RS0101535 or WP_038854420.1
2. ATP:protein-L-histidine N(pi)-phosphotransferase
   ATP + Protein histidine → ADP + H+ + Protein N-pros-phosphohistidine  (cytosol)
   Genes: WP_038842278.1 or IC04_RS0100345
Subsystem: Histone phosphorylation

1. Methylitaconate delta2-delta3-isomerase
   Methylitaconate ⇌ 2,3-Dimethylmaleate  (cytosol)
   Genes: WP_038855403.1
Subsystem: Nicotine degradation

1. cis-2-Methyl-5-isopropylhexa-2,5-dienal dehydrogenase
   cis-2-Methyl-5-isopropylhexa-2,5-dienal + H2O + NAD+ ⇌ cis-2-Methyl-5-isopropylhexa-2,5-dienoic acid + 2 H+ + NADH  (cytosol)
   Genes: WP_038832141.1 or IC04_RS0106500
2. trans-2-Methyl-5-isopropylhexa-2,5-dienal dehydrogenase
   H2O + NAD+ + trans-2-Methyl-5-isopropylhexa-2,5-dienal ⇌ 2 H+ + NADH + trans-2-Methyl-5-isopropylhexa-2,5-dienoic acid  (cytosol)
   Genes: IC04_RS0106500 or WP_038832141.1
Subsystem: Limonene and pinene degradation

1. Spore photoproduct lyase (EC 4.1.99.-)
   2-Methylnaphthalene + Fumarate → Naphthyl-2-methyl-succinic acid  (cytosol)
   Genes: WP_038855728.1
Subsystem: Naphthalene degradation

1. (Z)-phenylacetaldehyde-oxime hydro-lyase
   (Z)-Phenylacetaldehyde oxime ⇌ Benzyl cyanide + H2O  (cytosol)
   Genes: IC04_RS0105500 or WP_038855381.1
Subsystem: Cyanoamino acid metabolism

1. Inorganic Diphosphatase, EC 3.6.1.1
   H2O + Diphosphate → H+ + 2 phosphate  (cytosol)
   Genes: WP_002855031.1 or IC04_RS0100525
Subsystem: Oxidative phosphorylation

1. Sedoheptulose 1,7-bisphosphate 1-phosphohydrolase
   H2O + Sedoheptulose 1,7-bisphosphate → phosphate + Sedoheptulose 7-phosphate  (cytosol)
   Genes: IC04_RS0102470
Subsystem: Carbon fixation in photosynthetic organisms

1. Sucrose:sucrose 1F-beta-D-fructosyltransferase
   2 Sucrose ⇌ 1F-beta-D-Fructosylsucrose + D-glucose  (cytosol)
   Genes: IC04_RS0107050 or WP_038833140.1 or WP_038855606.1
Subsystem: Starch and sucrose metabolism

1. S-Adenosyl-L-methionine:unsaturated-phospholipid methyltransferase
   S-Adenosyl-L-methionine + Phospholipid olefinic fatty acid ⇌ S-Adenosyl-L-homocysteine + H+ + Phospholipid methylene fatty acid  (cytosol)
   Genes: IC04_RS0103075
Subsystem: Isoquinoline alkaloid biosynthesis

1. Selenophosphate Synthase, EC 2.7.9.3
   ATP + H2O + Selenide → AMP + phosphate + Selenophosphate  (cytosol)
   Genes: IC04_RS0101125
Subsystem: Selenoamino acid metabolism

1. Alcohol Dehydrogenase Bile Acid Biosynthesis
   NAD+ + 5beta-cholestane-3alpha,7alpha,26-triol ⇌ H+ + NADH + 3alpha,7alpha-dihydroxy-5beta-cholestan-26-al  (cytosol)
   Genes: IC04_RS0104970 or WP_038855747.1
Subsystem: Bile acid synthesis